One subsystem of B3R10 (sirno/niche_expansion_data), a genome-scale metabolic model of an organism or community that the file does not name: 63 reactions and 34 genes.
The model file names no subsystems; reactions are grouped by the subsystem or pathway that their identifiers have in BiGG, VMH, KEGG or MetaCyc, so a group may be only a fragment of its pathway.

1. Acyl-CoA dehydrogenase (butanoyl-CoA), EC 1.3.99.3
   Butanoyl-CoA + FAD <=> Crotonoyl-CoA + FADH2  (cytosol)
   Genes: SEED_fig_6666666_304745_peg_1044 or SEED_fig_6666666_304745_peg_265 or SEED_fig_6666666_304745_peg_341 or SEED_fig_6666666_304745_peg_651

2. 3-hydroxyacyl-CoA dehydratase (3-hydroxybutanoyl-CoA), EC 4.2.1.55
   (S)-3-Hydroxybutanoyl-CoA <=> Crotonoyl-CoA + H2O  (cytosol)
   Genes: SEED_fig_6666666_304745_peg_1597 or SEED_fig_6666666_304745_peg_264 or SEED_fig_6666666_304745_peg_3309

3. Acyl-CoA dehydrogenase (hexanoyl-CoA), EC 1.3.99.3
   FAD + Hexanoyl-CoA (n-C6:0CoA) <=> FADH2 + Trans-Hex-2-enoyl-CoA  (cytosol)
   Genes: SEED_fig_6666666_304745_peg_1044 or SEED_fig_6666666_304745_peg_265 or SEED_fig_6666666_304745_peg_341 or SEED_fig_6666666_304745_peg_651

4. 3-hydroxyacyl-CoA dehydratase (3-hydroxyhexanoyl-CoA), EC 4.2.1.74
   (S)-3-Hydroxyhexanoyl-CoA <=> H2O + Trans-Hex-2-enoyl-CoA  (cytosol)
   Genes: SEED_fig_6666666_304745_peg_1597 or SEED_fig_6666666_304745_peg_264 or SEED_fig_6666666_304745_peg_3309

5. Acyl-CoA dehydrogenase (octanoyl-CoA), EC 1.3.99.3
   FAD + Octanoyl-CoA (n-C8:0CoA) <=> FADH2 + Trans-Oct-2-enoyl-CoA  (cytosol)
   Genes: SEED_fig_6666666_304745_peg_1044 or SEED_fig_6666666_304745_peg_265 or SEED_fig_6666666_304745_peg_341 or SEED_fig_6666666_304745_peg_651

6. 3-hydroxyacyl-CoA dehydratase (3-hydroxyoctanoyl-CoA), EC 4.2.1.74
   (S)-3-Hydroxyoctanoyl-CoA <=> H2O + Trans-Oct-2-enoyl-CoA  (cytosol)
   Genes: SEED_fig_6666666_304745_peg_1597 or SEED_fig_6666666_304745_peg_264 or SEED_fig_6666666_304745_peg_3309

7. Acyl-CoA dehydrogenase (dodecanoyl-CoA), EC 1.3.99.3
   Dodecanoyl-CoA (n-C12:0CoA) + FAD => Trans-Dodec-2-enoyl-CoA + FADH2  (cytosol)
   Genes: SEED_fig_6666666_304745_peg_1044 or SEED_fig_6666666_304745_peg_265 or SEED_fig_6666666_304745_peg_341 or SEED_fig_6666666_304745_peg_651

8. 3-hydroxyacyl-CoA dehydratase (3-hydroxydodecanoyl-CoA), EC 4.2.1.74
   (S)-3-Hydroxydodecanoyl-CoA <=> Trans-Dodec-2-enoyl-CoA + H2O  (cytosol)
   Genes: SEED_fig_6666666_304745_peg_1597 or SEED_fig_6666666_304745_peg_264 or SEED_fig_6666666_304745_peg_3309

9. Acyl-CoA dehydrogenase (tetradecanoyl-CoA), EC 1.3.99.3
   FAD + Tetradecanoyl-CoA (n-C14:0CoA) <=> FADH2 + Trans-Tetradec-2-enoyl-CoA  (cytosol)
   Genes: SEED_fig_6666666_304745_peg_1044 or SEED_fig_6666666_304745_peg_265 or SEED_fig_6666666_304745_peg_341 or SEED_fig_6666666_304745_peg_651

10. 3-cis-2-trans-enoyl-CoA isomerase, EC 5.3.3.8
   Tetradecenoyl-CoA (n-C14:1CoA) <=> Trans-Tetradec-2-enoyl-CoA  (cytosol)
   Genes: SEED_fig_6666666_304745_peg_1597 or SEED_fig_6666666_304745_peg_264 or SEED_fig_6666666_304745_peg_972

11. 3-hydroxyacyl-CoA dehydratase (3-hydroxytetradecanoyl-CoA), EC 4.2.1.74
   (S)-3-Hydroxytetradecanoyl-CoA <=> H2O + Trans-Tetradec-2-enoyl-CoA  (cytosol)
   Genes: SEED_fig_6666666_304745_peg_1597 or SEED_fig_6666666_304745_peg_264 or SEED_fig_6666666_304745_peg_3309

12. Acyl-CoA dehydrogenase (octadecanoyl-CoA)
   FAD + Stearoyl-CoA (n-C18:0CoA) <=> FADH2 + Trans-Octadec-2-enoyl-CoA  (cytosol)
   Genes: SEED_fig_6666666_304745_peg_1044 or SEED_fig_6666666_304745_peg_265 or SEED_fig_6666666_304745_peg_341 or SEED_fig_6666666_304745_peg_651

13. 3-cis-2-trans-enoyl-CoA isomerase, EC 5.3.3.8
   Octadecenoyl-CoA (n-C18:1CoA) <=> Trans-Octadec-2-enoyl-CoA  (cytosol)
   Genes: SEED_fig_6666666_304745_peg_1597 or SEED_fig_6666666_304745_peg_264 or SEED_fig_6666666_304745_peg_972

14. 3-hydroxyacyl-CoA dehydratase (3-hydroxyoctadecanoyl-CoA), EC 4.2.1.134
   (S)-3-Hydroxyoctadecanoyl-CoA <=> H2O + Trans-Octadec-2-enoyl-CoA  (cytosol)
   Genes: SEED_fig_6666666_304745_peg_1597 or SEED_fig_6666666_304745_peg_264 or SEED_fig_6666666_304745_peg_3309

15. 3-cis-2-trans-enoyl-CoA isomerase, EC 5.3.3.8
   Hexadecenoyl-CoA (n-C16:1CoA) <=> Trans-Hexadec-2-enoyl-CoA  (cytosol)
   Genes: SEED_fig_6666666_304745_peg_1597 or SEED_fig_6666666_304745_peg_264 or SEED_fig_6666666_304745_peg_972

16. Acyl-CoA dehydrogenase (hexadecanoyl-CoA), EC 1.3.99.3
   FAD + Palmitoyl-CoA (n-C16:0CoA) <=> FADH2 + Trans-Hexadec-2-enoyl-CoA  (cytosol)
   Genes: SEED_fig_6666666_304745_peg_1044 or SEED_fig_6666666_304745_peg_265 or SEED_fig_6666666_304745_peg_341 or SEED_fig_6666666_304745_peg_651

17. 3-hydroxyacyl-CoA dehydratase (3-hydroxyhexadecanoyl-CoA), EC 4.2.1.74
   (S)-3-Hydroxyhexadecanoyl-CoA <=> H2O + Trans-Hexadec-2-enoyl-CoA  (cytosol)
   Genes: SEED_fig_6666666_304745_peg_1597 or SEED_fig_6666666_304745_peg_264 or SEED_fig_6666666_304745_peg_3309

18. Acetyl-CoA C-acetyltransferase, EC 2.3.1.9
   2 Acetyl-CoA <=> Acetoacetyl-CoA + CoA  (cytosol)
   Genes: SEED_fig_6666666_304745_peg_1596 or SEED_fig_6666666_304745_peg_3310

19. 3-hydroxyacyl-CoA dehydrogenase (acetoacetyl-CoA), EC 1.1.1.35
   Acetoacetyl-CoA + H+ + NADH <=> (S)-3-Hydroxybutanoyl-CoA + NAD+  (cytosol)
   Genes: SEED_fig_6666666_304745_peg_1597 or SEED_fig_6666666_304745_peg_3309

20. 3-hydroxyacyl-CoA dehydrogenase (acetoacetyl-CoA), EC 1.1.1.35
   (S)-3-Hydroxybutanoyl-CoA + NAD+ => Acetoacetyl-CoA + H+ + NADH  (cytosol)
   Genes: SEED_fig_6666666_304745_peg_1597 or SEED_fig_6666666_304745_peg_3309 or SEED_fig_6666666_304745_peg_342 or SEED_fig_6666666_304745_peg_972

21. 3-ketoacyl-CoA thiolase, EC 2.3.1.9
   Acetoacetyl-CoA + CoA => 2 Acetyl-CoA  (cytosol)
   Genes: SEED_fig_6666666_304745_peg_1596 or SEED_fig_6666666_304745_peg_3310 or SEED_fig_6666666_304745_peg_813

22. Acetyl-CoA C-acyltransferase (butanoyl-CoA) (r), EC 2.3.1.9
   Acetyl-CoA + Butanoyl-CoA <=> 3-Oxohexanoyl-CoA + CoA  (cytosol)
   Genes: SEED_fig_6666666_304745_peg_1596 or SEED_fig_6666666_304745_peg_3310

23. 3-hydroxyacyl-CoA dehydrogenase (3-oxohexanoyl-CoA), EC 1.1.1.35
   3-Oxohexanoyl-CoA + H+ + NADH <=> (S)-3-Hydroxyhexanoyl-CoA + NAD+  (cytosol)
   Genes: SEED_fig_6666666_304745_peg_1597 or SEED_fig_6666666_304745_peg_3309

24. 3-hydroxyacyl-CoA dehydrogenase (3-oxohexanoyl-CoA), EC 1.1.1.35
   (S)-3-Hydroxyhexanoyl-CoA + NAD+ => 3-Oxohexanoyl-CoA + H+ + NADH  (cytosol)
   Genes: SEED_fig_6666666_304745_peg_1597 or SEED_fig_6666666_304745_peg_3309 or SEED_fig_6666666_304745_peg_342 or SEED_fig_6666666_304745_peg_972

25. Acetyl-CoA C-acyltransferase (hexanoyl-CoA) (r), EC 2.3.1.9
   Acetyl-CoA + Hexanoyl-CoA (n-C6:0CoA) <=> 3-Oxooctanoyl-CoA + CoA  (cytosol)
   Genes: SEED_fig_6666666_304745_peg_1596 or SEED_fig_6666666_304745_peg_3310

26. 3-hydroxyacyl-CoA dehydrogenase (3-oxooctanoyl-CoA), EC 1.1.1.35
   3-Oxooctanoyl-CoA + H+ + NADH <=> (S)-3-Hydroxyoctanoyl-CoA + NAD+  (cytosol)
   Genes: SEED_fig_6666666_304745_peg_1597 or SEED_fig_6666666_304745_peg_3309

27. 3-hydroxyacyl-CoA dehydrogenase (3-oxooctanoyl-CoA), EC 1.1.1.35
   (S)-3-Hydroxyoctanoyl-CoA + NAD+ => 3-Oxooctanoyl-CoA + H+ + NADH  (cytosol)
   Genes: SEED_fig_6666666_304745_peg_1597 or SEED_fig_6666666_304745_peg_3309 or SEED_fig_6666666_304745_peg_342 or SEED_fig_6666666_304745_peg_972

28. Acetyl-CoA C-acyltransferase (octanoyl-CoA) (r), EC 2.3.1.9
   Acetyl-CoA + Octanoyl-CoA (n-C8:0CoA) <=> 3-Oxodecanoyl-CoA + CoA  (cytosol)
   Genes: SEED_fig_6666666_304745_peg_1596 or SEED_fig_6666666_304745_peg_3310

29. 3-hydroxyacyl-CoA dehydrogenase (3-oxodecanoyl-CoA), EC 1.1.1.35
   3-Oxodecanoyl-CoA + H+ + NADH <=> (S)-3-Hydroxydecanoyl-CoA + NAD+  (cytosol)
   Genes: SEED_fig_6666666_304745_peg_1597 or SEED_fig_6666666_304745_peg_3309

30. 3-hydroxyacyl-CoA dehydratase (3-hydroxydecanoyl-CoA), EC 4.2.1.74
   (S)-3-Hydroxydecanoyl-CoA <=> Trans-Dec-2-enoyl-CoA + H2O  (cytosol)
   Genes: SEED_fig_6666666_304745_peg_1597 or SEED_fig_6666666_304745_peg_264 or SEED_fig_6666666_304745_peg_3309

31. Acyl-CoA dehydrogenase (decanoyl-CoA), EC 1.3.99.3
   Decanoyl-CoA (n-C10:0CoA) + FAD <=> Trans-Dec-2-enoyl-CoA + FADH2  (cytosol)
   Genes: SEED_fig_6666666_304745_peg_1044 or SEED_fig_6666666_304745_peg_265 or SEED_fig_6666666_304745_peg_341 or SEED_fig_6666666_304745_peg_651

32. 3-hydroxyacyl-CoA dehydrogenase (3-oxodecanoyl-CoA), EC 1.1.1.35
   (S)-3-Hydroxydecanoyl-CoA + NAD+ => 3-Oxodecanoyl-CoA + H+ + NADH  (cytosol)
   Genes: SEED_fig_6666666_304745_peg_1597 or SEED_fig_6666666_304745_peg_3309 or SEED_fig_6666666_304745_peg_342 or SEED_fig_6666666_304745_peg_972

33. Acetyl-CoA C-acyltransferase (dodecanoyl-CoA) (r), EC 2.3.1.9
   Acetyl-CoA + Dodecanoyl-CoA (n-C12:0CoA) <=> 3-Oxotetradecanoyl-CoA + CoA  (cytosol)
   Genes: SEED_fig_6666666_304745_peg_1596 or SEED_fig_6666666_304745_peg_3310

34. 3-hydroxyacyl-CoA dehydrogenase (3-oxotetradecanoyl-CoA), EC 1.1.1.35
   3-Oxotetradecanoyl-CoA + H+ + NADH <=> (S)-3-Hydroxytetradecanoyl-CoA + NAD+  (cytosol)
   Genes: SEED_fig_6666666_304745_peg_1597 or SEED_fig_6666666_304745_peg_3309

35. 3-hydroxyacyl-CoA dehydrogenase (3-oxotetradecanoyl-CoA), EC 1.1.1.35
   (S)-3-Hydroxytetradecanoyl-CoA + NAD+ => 3-Oxotetradecanoyl-CoA + H+ + NADH  (cytosol)
   Genes: SEED_fig_6666666_304745_peg_1597 or SEED_fig_6666666_304745_peg_3309 or SEED_fig_6666666_304745_peg_342 or SEED_fig_6666666_304745_peg_972

36. Acetyl-CoA C-acyltransferase (tetradecanoyl-CoA) (r), EC 2.3.1.9
   Acetyl-CoA + Tetradecanoyl-CoA (n-C14:0CoA) <=> 3-Oxohexadecanoyl-CoA + CoA  (cytosol)
   Genes: SEED_fig_6666666_304745_peg_1596 or SEED_fig_6666666_304745_peg_3310

37. 3-hydroxyacyl-CoA dehydrogenase (3-oxohexadecanoyl-CoA), EC 1.1.1.35
   3-Oxohexadecanoyl-CoA + H+ + NADH <=> (S)-3-Hydroxyhexadecanoyl-CoA + NAD+  (cytosol)
   Genes: SEED_fig_6666666_304745_peg_1597 or SEED_fig_6666666_304745_peg_3309

38. 3-hydroxyacyl-CoA dehydrogenase (3-oxohexadecanoyl-CoA), EC 1.1.1.35
   (S)-3-Hydroxyhexadecanoyl-CoA + NAD+ => 3-Oxohexadecanoyl-CoA + H+ + NADH  (cytosol)
   Genes: SEED_fig_6666666_304745_peg_1597 or SEED_fig_6666666_304745_peg_3309 or SEED_fig_6666666_304745_peg_342 or SEED_fig_6666666_304745_peg_972

39. Acetyl-CoA acyltransferase (hexadecanoyl-CoA), (r)
   3-Oxooctadecanoyl-CoA + CoA <=> Acetyl-CoA + Palmitoyl-CoA (n-C16:0CoA)  (cytosol)
   Genes: SEED_fig_6666666_304745_peg_1596 or SEED_fig_6666666_304745_peg_3310

40. Acetyl-CoA carboxylase, EC 6.4.1.2
   Acetyl-CoA + ATP + Bicarbonate => ADP + H+ + Malonyl-CoA + Phosphate  (cytosol)
   Genes: SEED_fig_6666666_304745_peg_894 or (SEED_fig_6666666_304745_peg_1945 and SEED_fig_6666666_304745_peg_1946 and SEED_fig_6666666_304745_peg_2684) or (SEED_fig_6666666_304745_peg_1945 and SEED_fig_6666666_304745_peg_1946 and SEED_fig_6666666_304745_peg_2684 and SEED_fig_6666666_304745_peg_894)

41. Malonyl-CoA-ACP transacylase, EC 2.3.1.86
   Acyl carrier protein + Malonyl-CoA <=> CoA + Malonyl-[acyl-carrier protein]  (cytosol)
   Genes: SEED_fig_6666666_304745_peg_853 or (SEED_fig_6666666_304745_peg_853 and SEED_fig_6666666_304745_peg_855)

42. Fatty acid biosynthesis (n-C12:0)
   Acetoacetyl-ACP + 14 H+ + 4 Malonyl-[acyl-carrier protein] + 10 NADPH => 4 Acyl carrier protein + 4 CO2 + Dodecanoyl-ACP (n-C12:0ACP) + 5 H2O + 10 NADP+  (cytosol)
   Genes: (SEED_fig_6666666_304745_peg_2679 and SEED_fig_6666666_304745_peg_854 and SEED_fig_6666666_304745_peg_856) or (SEED_fig_6666666_304745_peg_2679 and SEED_fig_6666666_304745_peg_854 and SEED_fig_6666666_304745_peg_888) or (SEED_fig_6666666_304745_peg_3132 and SEED_fig_6666666_304745_peg_854 and SEED_fig_6666666_304745_peg_856) or (SEED_fig_6666666_304745_peg_3132 and SEED_fig_6666666_304745_peg_854 and SEED_fig_6666666_304745_peg_888)

43. Acetyl-CoA ACP transacylase, EC 2.3.1.86
   Acyl carrier protein + Acetyl-CoA <=> Acetyl-ACP + CoA  (cytosol)
   Genes: SEED_fig_6666666_304745_peg_289 or SEED_fig_6666666_304745_peg_852 or SEED_fig_6666666_304745_peg_888 or (SEED_fig_6666666_304745_peg_852 and SEED_fig_6666666_304745_peg_855)

44. Beta-ketoacyl-ACP synthase, EC 2.3.1.86
   Acetyl-ACP + H+ + Malonyl-[acyl-carrier protein] => Acyl carrier protein + Acetoacetyl-ACP + CO2  (cytosol)
   Genes: SEED_fig_6666666_304745_peg_289 or SEED_fig_6666666_304745_peg_856 or SEED_fig_6666666_304745_peg_888

45. Fatty acid biosynthesis (n-C14:0)
   Acetoacetyl-ACP + 17 H+ + 5 Malonyl-[acyl-carrier protein] + 12 NADPH => 5 Acyl carrier protein + 5 CO2 + 6 H2O + Myristoyl-ACP (n-C14:0ACP) + 12 NADP+  (cytosol)
   Genes: (SEED_fig_6666666_304745_peg_2679 and SEED_fig_6666666_304745_peg_854 and SEED_fig_6666666_304745_peg_856) or (SEED_fig_6666666_304745_peg_2679 and SEED_fig_6666666_304745_peg_854 and SEED_fig_6666666_304745_peg_888) or (SEED_fig_6666666_304745_peg_3132 and SEED_fig_6666666_304745_peg_854 and SEED_fig_6666666_304745_peg_856) or (SEED_fig_6666666_304745_peg_3132 and SEED_fig_6666666_304745_peg_854 and SEED_fig_6666666_304745_peg_888)

46. Phosphatidic acid synthase (Ecoli)
   Glycerol 3-phosphate + 0.14 Cis-hexadec-9-enoyl-[acyl-carrier protein] (n-C16:1) + 0.04 Myristoyl-ACP (n-C14:0ACP) + Cis-octadec-11-enoyl-[acyl-carrier protein] (n-C18:1) + 0.72 Palmitoyl-ACP (n-C16:0ACP) + 0.1 Cis-tetradec-7-enoyl-[acyl-carrier protein] (n-C14:1) => 2 Acyl carrier protein + 0.02 Phosphatidate (E.coli)  (cytosol)
   Genes: SEED_fig_6666666_304745_peg_2247 and SEED_fig_6666666_304745_peg_602

47. CDP-Diacylglycerol synthetase (Ecoli)
   CTP + H+ + 0.02 Phosphatidate (E.coli) <=> Diphosphate + 0.02 CDPdiacylglycerol (E coli)  (cytosol)
   Genes: SEED_fig_6666666_304745_peg_2673

48. Phosphatidylglycerol synthase (Ecoli)
   Glycerol 3-phosphate + 0.02 CDPdiacylglycerol (E coli) <=> CMP + H+ + 0.02 Phosphatidylglycerophosphate (Ecoli)  (cytosol)
   Genes: SEED_fig_6666666_304745_peg_3455

49. Phosphatidylglycerol phosphate phosphatase (Ecoli), EC 3.1.3.27
   H2O + 0.02 Phosphatidylglycerophosphate (Ecoli) => Phosphate + 0.02 Phosphatidylglycerol (Ecoli)  (cytosol)
   Genes: SEED_fig_6666666_304745_peg_379

50. Phosphatidylserine syntase (Ecoli)
   L-Serine + 0.02 CDPdiacylglycerol (E coli) <=> CMP + H+ + 0.02 Phosphatidylserine (Ecoli)  (cytosol)
   Genes: SEED_fig_6666666_304745_peg_2919

51. Phosphatidylserine decarboxylase (Ecoli), EC 4.1.1.65
   H+ + 0.02 Phosphatidylserine (Ecoli) => CO2 + 0.02 Phosphatidylethanolamine (ecoli)  (cytosol)
   Genes: SEED_fig_6666666_304745_peg_1279

52. Fatty acid biosynthesis (n-C14:1)
   Acetoacetyl-ACP + 16 H+ + 5 Malonyl-[acyl-carrier protein] + 11 NADPH => 5 Acyl carrier protein + 5 CO2 + 6 H2O + 11 NADP+ + Cis-tetradec-7-enoyl-[acyl-carrier protein] (n-C14:1)  (cytosol)
   Genes: SEED_fig_6666666_304745_peg_2679 and SEED_fig_6666666_304745_peg_3132 and SEED_fig_6666666_304745_peg_854 and SEED_fig_6666666_304745_peg_888

53. Fatty acid biosynthesis (n-C16:0)
   Acetoacetyl-ACP + 20 H+ + 6 Malonyl-[acyl-carrier protein] + 14 NADPH => 6 Acyl carrier protein + 6 CO2 + 7 H2O + 14 NADP+ + Palmitoyl-ACP (n-C16:0ACP)  (cytosol)
   Genes: (SEED_fig_6666666_304745_peg_2679 and SEED_fig_6666666_304745_peg_854 and SEED_fig_6666666_304745_peg_856) or (SEED_fig_6666666_304745_peg_2679 and SEED_fig_6666666_304745_peg_854 and SEED_fig_6666666_304745_peg_888) or (SEED_fig_6666666_304745_peg_3132 and SEED_fig_6666666_304745_peg_854 and SEED_fig_6666666_304745_peg_856) or (SEED_fig_6666666_304745_peg_3132 and SEED_fig_6666666_304745_peg_854 and SEED_fig_6666666_304745_peg_888)

54. Fatty acid biosynthesis (n-C16:1)
   Acetoacetyl-ACP + 19 H+ + 6 Malonyl-[acyl-carrier protein] + 13 NADPH => 6 Acyl carrier protein + 6 CO2 + 7 H2O + Cis-hexadec-9-enoyl-[acyl-carrier protein] (n-C16:1) + 13 NADP+  (cytosol)
   Genes: SEED_fig_6666666_304745_peg_2679 and SEED_fig_6666666_304745_peg_3132 and SEED_fig_6666666_304745_peg_854 and SEED_fig_6666666_304745_peg_888

55. Fatty acid biosynthesis (n-C18:1)
   Acetoacetyl-ACP + 22 H+ + 7 Malonyl-[acyl-carrier protein] + 15 NADPH => 7 Acyl carrier protein + 7 CO2 + 8 H2O + 15 NADP+ + Cis-octadec-11-enoyl-[acyl-carrier protein] (n-C18:1)  (cytosol)
   Genes: SEED_fig_6666666_304745_peg_2679 and SEED_fig_6666666_304745_peg_3132 and SEED_fig_6666666_304745_peg_854 and SEED_fig_6666666_304745_peg_856 and SEED_fig_6666666_304745_peg_888

56. 3-hydroxy-myristoyl-ACP synthesis
   Dodecanoyl-ACP (n-C12:0ACP) + 2 H+ + Malonyl-[acyl-carrier protein] + NADPH => (R)-3-Hydroxytetradecanoyl-[acyl-carrier protein] + Acyl carrier protein + CO2 + NADP+  (cytosol)
   Genes: SEED_fig_6666666_304745_peg_2296 or SEED_fig_6666666_304745_peg_2441 or (SEED_fig_6666666_304745_peg_854 and SEED_fig_6666666_304745_peg_856) or (SEED_fig_6666666_304745_peg_854 and SEED_fig_6666666_304745_peg_888)

57. Beta-ketoacyl-ACP synthase (2), EC 2.3.1.180
   Acetyl-CoA + H+ + Malonyl-[acyl-carrier protein] => Acetoacetyl-ACP + CO2 + CoA  (cytosol)
   Genes: SEED_fig_6666666_304745_peg_289 or SEED_fig_6666666_304745_peg_852

58. Malonyl-ACP decarboxylase, EC 4.1.1.87
   H+ + Malonyl-[acyl-carrier protein] => Acetyl-ACP + CO2  (cytosol)
   Genes: SEED_fig_6666666_304745_peg_289 or SEED_fig_6666666_304745_peg_888

59. Acetyl-CoA C-acyltransferase (decanoyl-CoA) (r), EC 2.3.1.9
   3-Oxododecanoyl-CoA + CoA => Acetyl-CoA + Decanoyl-CoA (n-C10:0CoA)  (cytosol)
   Genes: SEED_fig_6666666_304745_peg_1596 or SEED_fig_6666666_304745_peg_3310

60. 3-hydroxyacyl-CoA dehydrogenase (3-oxododecanoyl-CoA), EC 1.1.1.35
   3-Oxododecanoyl-CoA + H+ + NADH <=> (S)-3-Hydroxydodecanoyl-CoA + NAD+  (cytosol)
   Genes: SEED_fig_6666666_304745_peg_1597 or SEED_fig_6666666_304745_peg_3309

61. 3-hydroxyacyl-CoA dehydrogenase (3-oxododecanoyl-CoA), EC 1.1.1.35
   (S)-3-Hydroxydodecanoyl-CoA + NAD+ => 3-Oxododecanoyl-CoA + H+ + NADH  (cytosol)
   Genes: SEED_fig_6666666_304745_peg_1597 or SEED_fig_6666666_304745_peg_3309 or SEED_fig_6666666_304745_peg_342 or SEED_fig_6666666_304745_peg_972

62. 3-hydroxyacyl-CoA dehydrogenase (3-oxooctadecanoyl-CoA), peroxisomal, EC 1.1.1.35
   3-Oxooctadecanoyl-CoA + H+ + NADH <=> (S)-3-Hydroxyoctadecanoyl-CoA + NAD+  (cytosol)
   Genes: SEED_fig_6666666_304745_peg_1597 or SEED_fig_6666666_304745_peg_3309

63. 3-hydroxyacyl-CoA dehydrogenase (3-oxooctadecanoyl-CoA), EC 1.1.1.35
   (S)-3-Hydroxyoctadecanoyl-CoA + NAD+ => 3-Oxooctadecanoyl-CoA + H+ + NADH  (cytosol)
   Genes: SEED_fig_6666666_304745_peg_1597 or SEED_fig_6666666_304745_peg_3309 or SEED_fig_6666666_304745_peg_972

Genes: SEED_fig_6666666_304745_peg_1596, SEED_fig_6666666_304745_peg_3310, SEED_fig_6666666_304745_peg_894, SEED_fig_6666666_304745_peg_1945, SEED_fig_6666666_304745_peg_1946, SEED_fig_6666666_304745_peg_2684, SEED_fig_6666666_304745_peg_1044, SEED_fig_6666666_304745_peg_265, SEED_fig_6666666_304745_peg_341, SEED_fig_6666666_304745_peg_651, SEED_fig_6666666_304745_peg_289, SEED_fig_6666666_304745_peg_852, SEED_fig_6666666_304745_peg_888, SEED_fig_6666666_304745_peg_855, SEED_fig_6666666_304745_peg_2679, SEED_fig_6666666_304745_peg_854, SEED_fig_6666666_304745_peg_856, SEED_fig_6666666_304745_peg_3132, SEED_fig_6666666_304745_peg_1597, SEED_fig_6666666_304745_peg_264, SEED_fig_6666666_304745_peg_972, SEED_fig_6666666_304745_peg_2673, SEED_fig_6666666_304745_peg_3309, SEED_fig_6666666_304745_peg_342, SEED_fig_6666666_304745_peg_2296, SEED_fig_6666666_304745_peg_2441, SEED_fig_6666666_304745_peg_813, SEED_fig_6666666_304745_peg_853, SEED_fig_6666666_304745_peg_2247, SEED_fig_6666666_304745_peg_602, SEED_fig_6666666_304745_peg_379, SEED_fig_6666666_304745_peg_3455, SEED_fig_6666666_304745_peg_1279, SEED_fig_6666666_304745_peg_2919

Subsystem: Membrane Lipid Metabolism